1261059.4 (emmamglass/bacterialvaginosis_interactions): Porphyrin and chlorophyll metabolism
Organism: Gardnerella pickettii JCP7659
6 reactions and 9 genes.
The model file names no subsystems; reactions are grouped by the subsystem or pathway that their identifiers have in BiGG, VMH, KEGG or MetaCyc, so a group may be only a fragment of its pathway.
The model names genes by KEGG entries, such as cjk:jk0669. These are probably homologs, not this organism's own genes.

- alpha-Ribazole 5'-phosphate + H2O → alpha-Ribazole + Phosphate in the cytosol. alpha-ribazole 5-phosphate phosphatase (EC 3.1.3.73), encoded by cjk:jk0669.
- L-Glutamate1-semialdehyde ⇌ 5-Aminolevulinate in the cytosol. (S)-4-Amino-5-oxopentanoate 4,5-aminomutase (EC 5.4.3.8), encoded by ckp:ckrop_1905.
- 2 S-Adenosyl-L-methionine + CoproporphyrinogenIII ⇌ 2 L-Methionine + ProtoporphyrinogenIX + 2 5'-Deoxyadenosine + 2 CO2 in the cytosol. Coproporphyrinogen-Iii:S-Adenosyl-L-Methionine Oxidoreductase(Decarboxylating) (EC 1.3.98.3, 1.3.99.22), encoded by dfo:Dform_00671.
- Mg + Protoporphyrin + H2O + ATP ⇌ Mg-protoporphyrin IX + ADP + Phosphate + 3 H+ in the cytosol. Magnesium-protoporphyrin IX chelatase (EC 6.6.1.1), encoded by mka:MK0192 or ssan:NX02_18490.
- Cobalt-precorrin 5B + S-Adenosyl-L-methionine ⇌ Cobalt-precorrin 6 + S-Adenosyl-homocysteine + H+ in the cytosol. S-Adenosyl-L-Methionine:Cobalt-Precorrin-5B (C1)-Methyltransferase (EC 2.1.1.195), encoded by pth:PTH_0951 or fpa:FPR_29210 or fpra:CG447_11805.
- Co2+ + Sirohydrochlorin ⇌ Cobalt-precorrin 2 + 2 H+ in the cytosol. Anaerobic Cobalt Chelatase (EC 4.99.1.3), encoded by kal:KALB_1452.